Pentose phosphate pathway in Streptococcus agalactiae str Gottschalk 2864
Subsystem of AGORA2 Streptococcus agalactiae str Gottschalk 2864, a genome-scale metabolic model of Streptococcus agalactiae str Gottschalk 2864, version 2.01. It holds 19 reactions and 30 genes.

1. 5-dehydro-D-gluconate reductase (5DGLCNR), EC 1.1.1.69
   5-Dehydro-D-gluconate + H+ + NADPH <-> D-gluconate + NADP+  (cytosol)
   Genes: dhuD

2. Deoxyribokinase (DRBK), EC 2.7.1.15
   ATP + 2-deoxy-D-ribose -> 2-deoxy-D-ribose 5-phosphate(2-) + ADP + H+  (cytosol)
   Genes: WP_000065863.1 or SAG0212_RS114725

3. 2-Deoxy-D-ribose-5-phosphate acetaldehyde-lyase (DRPAr), EC 4.1.2.4
   2-deoxy-D-ribose 5-phosphate(2-) <-> Acetaldehyde + Glyceraldehyde 3-phosphate  (cytosol)
   Genes: SAG0212_RS120090

4. 2-dehydro-3-deoxy-D-gluconate-6-phosphate (EDA_R), EC 4.1.2.14
   2-Dehydro-3-deoxy-D-gluconate 6-phosphate <-> Glyceraldehyde 3-phosphate + Pyruvate  (cytosol)
   Genes: 1105239.3.1794_1.peg or 1105239.3.1936_1.peg

5. Transaldolase (TALA), EC 2.2.1.2
   Glyceraldehyde 3-phosphate + Sedoheptulose 7-phosphate <-> D-Erythrose 4-phosphate + D-Fructose 6-phosphate  (cytosol)
   Genes: 1105239.3.1354_41.peg or 1105239.3.193_41.peg

6. Sedoheptulose 1,7-bisphosphate D-glyceraldehyde-3-phosphate-lyase (FBA3), EC 4.1.2.13
   Sedoheptulose 1,7-bisphosphate <-> Dihydroxyacetone phosphate + D-Erythrose 4-phosphate  (cytosol)
   Genes: SAG0212_RS114685

7. Transketolase (TKT2), EC 2.2.1.1
   D-Erythrose 4-phosphate + D-xylulose 5-phosphate(2-) <-> D-Fructose 6-phosphate + Glyceraldehyde 3-phosphate  (cytosol)
   Genes: 1105239.3.1355_42.peg or 1105239.3.1529_44.peg or 1105239.3.1530_43.peg or 1105239.3.263_42.peg

8. Transketolase (TKT1), EC 2.2.1.1
   alpha-D-Ribose 5-phosphate + D-xylulose 5-phosphate(2-) <-> Glyceraldehyde 3-phosphate + Sedoheptulose 7-phosphate  (cytosol)
   Genes: 1105239.3.1355_42.peg or 1105239.3.1529_44.peg or 1105239.3.1530_43.peg or 1105239.3.263_42.peg

9. ATPSedoheptulose 7-phosphate 1-phosphotransferase (PFK_3), EC 2.7.1.11
   ATP + Sedoheptulose 7-phosphate -> ADP + H+ + Sedoheptulose 1,7-bisphosphate  (cytosol)
   Genes: SAG0212_RS112525 or SAG0212_RS111605

10. 2-Deoxy-D-Ribose 1-Phosphate 1, 5-Phosphomutase Ec:5.4.2.7 (r0570)
   2-Deoxy-D-ribose 1-phosphate <-> 2-deoxy-D-ribose 5-phosphate(2-)  (cytosol)
   Genes: SAG0212_RS0110660

11. ATP:Sedoheptulose 1-Phosphotransferase (HMR_9800), EC 2.7.1.3
   Sedoheptulose + ATP <-> Sedoheptulose 1-phosphate + ADP + H+  (cytosol)
   Genes: SAG0212_RS112480

12. Phosphopentomutase (PPM), EC 5.4.2.-, 5.4.2.2, 5.4.2.7
   alpha-D-Ribose 1-phosphate <-> alpha-D-Ribose 5-phosphate  (cytosol)
   Genes: SAG0212_RS0110660

13. Phosphoribosylpyrophosphate Synthetase (PRPPS), EC 2.7.6.1
   ATP + alpha-D-Ribose 5-phosphate <-> AMP + H+ + 5-Phospho-alpha-D-ribose 1-diphosphate  (cytosol)
   Genes: SAG0212_RS116630 or SAG0212_RS116205

14. Ribose-5-Phosphate Isomerase (RPI), EC 5.3.1.6
   alpha-D-Ribose 5-phosphate <-> D-ribulose 5-phosphate(2-)  (cytosol)
   Genes: 1105239.3.132_39.peg

15. Ribulose 5-Phosphate 3-Epimerase (RPE), EC 5.1.3.1
   D-ribulose 5-phosphate(2-) <-> D-xylulose 5-phosphate(2-)  (cytosol)
   Genes: (SAG0212_RS114240 or WP_000106178.1 or SAG0212_RS114440) or (SAG0212_RS120220 or WP_000139159.1)

16. D-Xylulose 5-phosphate D-glyceraldehyde-3-phosphate-lyase (XU5PG3PL), EC 4.1.2.22
   phosphate + D-xylulose 5-phosphate(2-) -> Acetyl phosphate + Glyceraldehyde 3-phosphate + H2O  (cytosol)
   Genes: SAG0212_RS114545 or WP_001288414.1

17. Ribokinase (RBK), EC 2.7.1.15
   ATP + D-ribose -> ADP + H+ + alpha-D-Ribose 5-phosphate  (cytosol)
   Genes: WP_000065863.1 or SAG0212_RS114725

18. D-Ribulokinase (RBK_D), EC 2.7.1.47
   ATP + D-ribulose -> ADP + H+ + D-ribulose 5-phosphate(2-)  (cytosol)
   Genes: SAG0212_RS112870 or WP_000280417.1

19. Xylulokinase (XYLK), EC 2.7.1.17
   ATP + D-xylulose -> ADP + H+ + D-xylulose 5-phosphate(2-)  (cytosol)
   Genes: SAG0212_RS120040

Genes: dhuD, WP_000065863.1, SAG0212_RS114725, SAG0212_RS120090, 1105239.3.1794_1.peg, 1105239.3.1936_1.peg, SAG0212_RS114685, SAG0212_RS112480, SAG0212_RS112525, SAG0212_RS111605, SAG0212_RS0110660, SAG0212_RS116630, SAG0212_RS116205, SAG0212_RS112870, WP_000280417.1, SAG0212_RS114240, WP_000106178.1, SAG0212_RS114440, SAG0212_RS120220, WP_000139159.1, 1105239.3.132_39.peg, 1105239.3.1354_41.peg, 1105239.3.193_41.peg, 1105239.3.1355_42.peg, 1105239.3.1529_44.peg, 1105239.3.1530_43.peg, 1105239.3.263_42.peg, SAG0212_RS114545, WP_001288414.1, SAG0212_RS120040